Fluorobenzoate degradation in Salmonella enterica subsp enterica serovar Agona str 73 H 09
Subsystem of AGORA2 Salmonella enterica subsp enterica serovar Agona str 73 H 09, a genome-scale metabolic model of Salmonella enterica subsp enterica serovar Agona str 73 H 09, version 2.01. It holds 3 reactions and 1 gene.

- 3-Fluorocyclohexadiene-cis,cis-1,2-diol-1-carboxylate + NAD+ → 3-Fluorocatechol + CO2 + NADH in the cytosol. 3-fluorocyclohexadiene-cis,cis-1,2-diol-1-carboxylate:NAD+oxidoreductase (decarboxylating), encoded by WP_001112174.1.
- 4-Fluorocyclohexadiene-cis,cis-1,2-diol-1-carboxylate + NAD+ ⇌ 4-Fluorocatechol + CO2 + NADH in the cytosol. 4-fluorocyclohexadiene-cis,cis-1,2-diol-1-carboxylate:NAD+oxidoreductase (decarboxylating), encoded by WP_001112174.1.
- 5-Fluorocyclohexadiene-cis,cis-1,2-diol-1-carboxylate + NAD+ ⇌ 4-Fluorocatechol + CO2 + NADH in the cytosol. 5-Fluorocyclohexadiene-cis,cis-1,2-diol-1-carboxylate:NAD+oxidoreductase (decarboxylating), encoded by WP_001112174.1.